One subsystem of 1144317.0 (lanl/friendlyNets), a genome-scale metabolic model of Acidovorax sp. CF316: 6 reactions and 5 genes.
The model file names no subsystems; reactions are grouped by the subsystem or pathway that their identifiers have in BiGG, VMH, KEGG or MetaCyc, so a group may be only a fragment of its pathway.

- Glycerophosphocholine + H2O => Choline + H+ + Glycerol-3-phosphate in the cytosol. sn-Glycero-3-phosphocholine glycerophosphohydrolase (EC 3.1.4.2, 3.1.4.46), encoded by EJE52670.1.
- NADP + Glycerol-3-phosphate <=> NADPH + H+ + Glycerone-phosphate in the cytosol. sn-Glycerol-3-phosphate:NADP+ 2-oxidoreductase (EC 1.1.1.94), encoded by EJE49252.1.
- NAD + Glycerol-3-phosphate <=> NADH + H+ + Glycerone-phosphate in the cytosol. sn-Glycerol-3-phosphate:NAD+ 2-oxidoreductase (EC 1.1.1.8, 1.1.1.94), encoded by EJE49252.1.
- FAD + H+ + Glycerol-3-phosphate <=> Glycerone-phosphate + FADH2 in the cytosol. sn-Glycerol-3-phosphate:(acceptor) 2-oxidoreductase (EC 1.1.5.3, 1.1.99.5), encoded by EJE48595.1.
- H2O + Glycerophosphoethanolamine => H+ + Glycerol-3-phosphate + Aminoethanol in the cytosol. sn-Glycero-3-phosphoethanolamine glycerophosphohydrolase (EC 3.1.4.2, 3.1.4.46), encoded by EJE52670.1.
- Aminoethanol => Acetaldehyde + NH3 in the cytosol. ethanolamine ammonia-lyase (acetaldehyde-forming) (EC 4.3.1.7), encoded by EJE51562.1 or EJE51563.1.

Subsystem: Glycerophospholipid metabolism